Nitrotoluene degradation in Anaeromyxobacter dehalogenans (strain 2CP-1 / ATCC BAA-258)
Subsystem of Path2Models BMID000000140385, a genome-scale metabolic model of Anaeromyxobacter dehalogenans (strain 2CP-1 / ATCC BAA-258). It holds 1 reaction and 2 genes.
The model assigns no subsystems; reactions are grouped by the KEGG pathway of their KEGG reaction, so a group may be only a fragment of its pathway. Arrows are two-way because the pipeline did not curate directions.

- 2,4-Diamino-6-nitrotoluene <-> 2,4-Diamino-6-hydroxylaminotoluene in the intracellular. R08034 (EC 1.12.7.2, 1.12.99.6, 1.2.7.1, 1.2.7.4, 1.2.99.2, 2.1.1.245), encoded by A2cp1_0506 or A2cp1_0509.

Genes: A2cp1_0506, A2cp1_0509